One subsystem of NL_bin_34_pep (JianfengLiu1/Biohydrogen_GEMs_iMeta), a genome-scale metabolic model of an organism or community that the file does not name: 3 reactions and 2 genes.
The model file names no subsystems; reactions are grouped by the subsystem or pathway that their identifiers have in BiGG, VMH, KEGG or MetaCyc, so a group may be only a fragment of its pathway.

- Alpha D-glucose <-> D-Glucose in the cytosol. Aldose 1-epimerase (EC 5.1.3.3), encoded by NL_bin_34_GM000148.
- ATP + D-Fructose -> ADP + D-Fructose 6-phosphate + H+ in the cytosol. Hexokinase (D-fructose:ATP), encoded by NL_bin_34_GM002195.
- ATP + D-Ribose -> ADP + Alpha-D-Ribose 5-phosphate + H+ in the cytosol. Ribokinase reversible, no gene assigned.

Genes: NL_bin_34_GM000148, NL_bin_34_GM002195

Subsystem: Carbohydrate Metabolism